Gut microbiome atlas model msp_0785: Glyoxylate and dicarboxylate metabolism
Organism: Collinsella tanakaei (metagenomic species pangenome msp_0785)
8 reactions.
The model file names no subsystems; reactions are grouped by the subsystem or pathway that their identifiers have in BiGG, VMH, KEGG or MetaCyc, so a group may be only a fragment of its pathway.

reaction | equation | compartment | EC | gene rule | PMID
hydrogen-peroxide:hydrogen-peroxide oxidoreductase | 2 H2O2 => 2 H2O + O2 | cytosol | 1.11.1.6 | - | -
4-Hydroxy-2-oxoglutarate glyoxylate-lyase | 4-Hydroxy-2-oxoglutarate => Pyruvate + Glyoxalate | cytosol | 4.1.3.16, 4.1.1.3, 4.1.2.14 | - | -
Glycolate:NADP+ oxidoreductase | NADPH + Glyoxalate + H+ => NADP + Glycolate | cytosol | 1.1.1.79, 1.1.1.26 | - | -
Glycolate:NAD+ oxidoreductase | NADH + Glyoxalate + H+ => NAD + Glycolate | cytosol | 1.1.1.26, 1.1.1.29 | - | -
Formate:NAD+ oxidoreductase | NAD + Formate => NADH + CO2 | cytosol | 1.2.1.2 | - | -
2-Phosphoglycolate phosphohydrolase | H2O + 2-Phosphoglycolate => Phosphate + H+ + Glycolate | cytosol | 3.1.3.18 | - | -
Glycol:NAD+ oxidoreductase | NAD + 1,2-Ethanediol <=> NADH + H+ + Glycolaldehyde | cytosol | 1.1.1.77 | - | -
L-Glutamate:ferredoxin oxidoreductase (transaminating) | 2-Oxoglutarate + L-Glutamine + 2 H+ + 2 Reducedferredoxin => 2 L-Glutamate + 2 Oxidizedferredoxin | cytosol | 1.4.7.1 | - | -